iCEL1314 (Mouse-GEM): Ubiquinone and other terpenoid-quinone biosynthesis
Organism: an organism that the file does not name
25 reactions and 15 genes.

1. RM00734, EC 2.6.1.1, 2.6.1.5
   2-Oxoglutarate + L-Tyrosine ⇌ L-Glutamate + 3-(4-Hydroxyphenyl)pyruvate  (mitochondrion)
   Genes: got-2.1 or got-2.2

2. RM03336, EC 1.1.1.237
   NADH + H+ + 3-(4-Hydroxyphenyl)pyruvate ⇌ NAD+ + 3-(4-Hydroxyphenyl)lactate  (mitochondrion)
   Genes: unknown gene

3. RM08766, EC 4.2.1.-
   3-(4-Hydroxyphenyl)lactate → H2O + trans-4-Hydroxycinnamate  (mitochondrion)
   Genes: unknown gene

4. RM01616, EC 6.2.1.12
   ATP + CoA + trans-4-Hydroxycinnamate → AMP + Diphosphate + 4-Coumaroyl-CoA  (mitochondrion)
   Genes: acs-6

5. RM08767
   NAD+ + H2O + CoA + 4-Coumaroyl-CoA → NADH + H+ + Acetyl-CoA + 4-hydroxybenoyl-CoA  (mitochondrion)
   Genes: unknown gene

6. RM01301, EC 3.1.2.23
   H2O + 4-hydroxybenoyl-CoA → H+ + CoA + 4-Hydroxybenzoate  (mitochondrion)
   Genes: unknown gene

7. RM07273, EC 2.5.1.39
   all-trans-Nonaprenyl diphosphate + 4-Hydroxybenzoate → Diphosphate + 3-Nonaprenyl-4-hydroxybenzoate  (mitochondrion)
   Genes: coq-2

8. RM08770
   NADH + H+ + O2 + 3-Nonaprenyl-4-hydroxybenzoate → NAD+ + H2O + 3-nonaprenyl-4,5-dihydroxybenzoate  (mitochondrion)
   Genes: unknown gene

9. RM08771, EC 2.1.1.114
   S-Adenosyl-L-methionine + 3-nonaprenyl-4,5-dihydroxybenzoate → H+ + S-Adenosyl-L-homocysteine + 3-nonaprenyl-4-hydroxy-5-methoxybenzoate  (mitochondrion)
   Genes: coq-3

10. RM08772
   H+ + 3-nonaprenyl-4-hydroxy-5-methoxybenzoate → CO2 + 2-nonaprenyl-6-methoxyphenol  (mitochondrion)
   Genes: unknown gene

11. RM08773, EC 1.14.13.-
   O2 + 2-nonaprenyl-6-methoxyphenol → H2O + 2-nonaprenyl-6-methoxy-1,4-benzoquinone  (mitochondrion)
   Genes: coq-6

12. RM08774, EC 2.1.1.201
   S-Adenosyl-L-methionine + 2-nonaprenyl-6-methoxy-1,4-benzoquinone → H+ + S-Adenosyl-L-homocysteine + 2-nonaprenyl-3-methyl-6-methoxy-1,4-benzoquinone  (mitochondrion)
   Genes: coq-5

13. RM08775, EC 1.14.13.-
   H+ + NADPH + O2 + 2-nonaprenyl-3-methyl-6-methoxy-1,4-benzoquinone → H2O + NADP+ + 2-Decaprenyl-3-methyl-5-hydroxy-6-methoxy-1,4-benzoquinone  (mitochondrion)
   Genes: clk-1

14. RM08781, EC 2.1.1.114
   S-Adenosyl-L-methionine + 2-Decaprenyl-3-methyl-5-hydroxy-6-methoxy-1,4-benzoquinone → H+ + Ubiquinone-9 + S-Adenosyl-L-homocysteine  (mitochondrion)
   Genes: coq-3

15. RMC0026
   H+ + NADPH + O2 + 3-Nonaprenyl-4-hydroxybenzoate → H2O + NADP+ + 3-nonaprenyl-4,5-dihydroxybenzoate  (mitochondrion)
   Genes: unknown gene

16. RC00734, EC 2.6.1.1, 2.6.1.5
   2-Oxoglutarate + L-Tyrosine ⇌ L-Glutamate + 3-(4-Hydroxyphenyl)pyruvate  (cytosol)
   Genes: got-1.2 or tatn-1

17. RC02521, EC 1.13.11.27
   O2 + 3-(4-Hydroxyphenyl)pyruvate → CO2 + Homogentisate  (cytosol)
   Genes: C31H2.4 or hpd-1

18. RC03336, EC 1.1.1.237
   H+ + NADH + 3-(4-Hydroxyphenyl)pyruvate ⇌ NAD+ + 3-(4-Hydroxyphenyl)lactate  (cytosol)
   Genes: unknown gene

19. RC08766, EC 4.2.1.-
   3-(4-Hydroxyphenyl)lactate → H2O + trans-4-Hydroxycinnamate  (cytosol)
   Genes: unknown gene

20. RC01616, EC 6.2.1.12
   ATP + CoA + trans-4-Hydroxycinnamate → AMP + Diphosphate + 4-Coumaroyl-CoA  (cytosol)
   Genes: acs-6 or acs-14

21. RC08767
   NAD+ + H2O + CoA + 4-Coumaroyl-CoA → H+ + NADH + Acetyl-CoA + 4-hydroxybenoyl-CoA  (cytosol)
   Genes: unknown gene

22. RC01301, EC 3.1.2.23
   H2O + 4-hydroxybenoyl-CoA → H+ + CoA + 4-Hydroxybenzoate  (cytosol)
   Genes: unknown gene

23. TCE5096
   4-Hydroxybenzoate [cytosol] → 4-Hydroxybenzoate [extracellular space]
   Genes: TBD

24. RMC0182
   3 NAD+ + H2O + Ammonium + Ubiquinone-9 → 3 NADH + 4 H+ + CO2 + Rhodoquinone-9  (mitochondrion)
   Genes: unknown gene

25. DMN0039
   Ubiquinone →  (mitochondrion)
   Genes: NA

Genes: got-2.1, got-2.2, got-1.2, tatn-1, C31H2.4, hpd-1, coq-2, coq-3, coq-6, coq-5, clk-1, acs-6, acs-14, NA, TBD